AGORA2 Escherichia coli P0304816 7: Transport, periplasmatic (part 1 of 5)
Organism: Escherichia coli P0304816 7
1145 reactions.

1. 1,5-Diaminopentane diffusion extracellular to periplasm
   1,5-Diaminopentane [extracellular space] ⇌ 1,5-Diaminopentane [periplasm]

2. Lysine/Cadaverine antiporter, periplasmatic
   1,5-Diaminopentane [cytosol] + H+ [periplasm] + L-lysine [periplasm] ⇌ 1,5-Diaminopentane [periplasm] + H+ [cytosol] + L-lysine [cytosol]

3. L-lysine reversible transport via proton symport, periplasmatic
   H+ [periplasm] + L-lysine [periplasm] ⇌ H+ [cytosol] + L-lysine [cytosol]

4. L-lysine transport out via proton antiport (cytoplasm to extracellular), periplasmatic
   H+ [periplasm] + L-lysine [cytosol] → H+ [cytosol] + L-lysine [periplasm]

5. L-lysine diffusion extracellular to periplasm
   L-lysine [extracellular space] ⇌ L-lysine [periplasm]

6. 1,5-Diaminopentane (cadaverine) export, periplasmatic
   1,5-Diaminopentane [cytosol] → 1,5-Diaminopentane [periplasm]

7. 1-hydroxy S-ibuprofen-glucuronide diffusion extracellular to periplasm
   1-hydroxy S-ibuprofen-glucuronide [extracellular space] ⇌ 1-hydroxy S-ibuprofen-glucuronide [periplasm]

8. Glucuronate transport in via proton symport (in),1-hydroxy S-ibuprofen-glucuronide, periplasmatic
   1-hydroxy S-ibuprofen-glucuronide [periplasm] + H+ [periplasm] → 1-hydroxy S-ibuprofen-glucuronide [cytosol] + H+ [cytosol]

9. beta-glucuronidase reaction product export,1-hydroxy S-ibuprofen, periplasmatic
   1-hydroxy S-ibuprofen [cytosol] → 1-hydroxy S-ibuprofen [periplasm]

10. 1-hydroxy S-ibuprofen diffusion extracellular to periplasm
   1-hydroxy S-ibuprofen [extracellular space] ⇌ 1-hydroxy S-ibuprofen [periplasm]

11. 1-OH-midazolam-glucuronide diffusion extracellular to periplasm
   1-OH-midazolam-glucuronide [extracellular space] ⇌ 1-OH-midazolam-glucuronide [periplasm]

12. Glucuronate transport in via proton symport 1-OH-midazolam-glucuronide, periplasmatic
   1-OH-midazolam-glucuronide [periplasm] + H+ [periplasm] → 1-OH-midazolam-glucuronide [cytosol] + H+ [cytosol]

13. beta-glucuronidase reaction product export 1-OH-midazolam, periplasmatic
   1-OH-midazolam [cytosol] → 1-OH-midazolam [periplasm]

14. 1-OH-midazolam diffusion extracellular to periplasm
   1-OH-midazolam [extracellular space] ⇌ 1-OH-midazolam [periplasm]

15. 2-Dehydro-3-deoxy-D-gluconate diffusion extracellular to periplasm
   2-Dehydro-3-deoxy-D-gluconate [extracellular space] ⇌ 2-Dehydro-3-deoxy-D-gluconate [periplasm]

16. 2-dehydro-3-deoxy-D-gluconate transport via proton symport, reversible, periplasmatic
   2-Dehydro-3-deoxy-D-gluconate [periplasm] + H+ [periplasm] ⇌ 2-Dehydro-3-deoxy-D-gluconate [cytosol] + H+ [cytosol]

17. 2-Demethylmenaquinone 8 diffusion extracellular to periplasm
   2-Demethylmenaquinone 8 [extracellular space] ⇌ 2-Demethylmenaquinone 8 [periplasm]

18. 2-Demethylmenaquinone 8 uptake via ABC transporter, periplasmatic
   2-Demethylmenaquinone 8 [periplasm] + ATP [cytosol] + H2O [cytosol] → 2-Demethylmenaquinone 8 [cytosol] + ADP [cytosol] + H+ [cytosol] + phosphate [cytosol]

19. 2-hydroxy-atorvastatin-acyl-glucuronide diffusion extracellular to periplasm
   2-hydroxy-atorvastatin-acyl-glucuronide [extracellular space] ⇌ 2-hydroxy-atorvastatin-acyl-glucuronide [periplasm]

20. Glucuronate transport in via proton symport 2-hydroxy-atorvastatin-acyl-glucuronide, periplasmatic
   2-hydroxy-atorvastatin-acyl-glucuronide [periplasm] + H+ [periplasm] → 2-hydroxy-atorvastatin-acyl-glucuronide [cytosol] + H+ [cytosol]

21. beta-glucuronidase reaction product export 2-hydroxy-atorvastatin-acid / ortho-hydroxy-atorvastatin acid, periplasmatic
   2-hydroxy-atorvastatin-acid / ortho-hydroxy-atorvastatin acid [cytosol] → 2-hydroxy-atorvastatin-acid / ortho-hydroxy-atorvastatin acid [periplasm]

22. 2-hydroxy-atorvastatin-acid / ortho-hydroxy-atorvastatin acid diffusion extracellular to periplasm
   2-hydroxy-atorvastatin-acid / ortho-hydroxy-atorvastatin acid [extracellular space] ⇌ 2-hydroxy-atorvastatin-acid / ortho-hydroxy-atorvastatin acid [periplasm]

23. 2-hydroxy-atorvastatin-lactone-glucuronide diffusion extracellular to periplasm
   2-hydroxy-atorvastatin-lactone-glucuronide [extracellular space] ⇌ 2-hydroxy-atorvastatin-lactone-glucuronide [periplasm]

24. Glucuronate transport in via proton symport 2-hydroxy-atorvastatin-lactone-glucuronide, periplasmatic
   2-hydroxy-atorvastatin-lactone-glucuronide [periplasm] + H+ [periplasm] → 2-hydroxy-atorvastatin-lactone-glucuronide [cytosol] + H+ [cytosol]

25. beta-glucuronidase reaction product export 2-hydroxy-atorvastatin-lactone / ortho-hydroxy-atorvastatin lactone, periplasmatic
   2-hydroxy-atorvastatin-lactone / ortho-hydroxy-atorvastatin lactone [cytosol] → 2-hydroxy-atorvastatin-lactone / ortho-hydroxy-atorvastatin lactone [periplasm]

26. 2-hydroxy-atorvastatin-lactone / ortho-hydroxy-atorvastatin lactone diffusion extracellular to periplasm
   2-hydroxy-atorvastatin-lactone / ortho-hydroxy-atorvastatin lactone [extracellular space] ⇌ 2-hydroxy-atorvastatin-lactone / ortho-hydroxy-atorvastatin lactone [periplasm]

27. 2-hydroxy S-ibuprofen-glucuronide diffusion extracellular to periplasm
   2-hydroxy S-ibuprofen-glucuronide [extracellular space] ⇌ 2-hydroxy S-ibuprofen-glucuronide [periplasm]

28. Glucuronate transport in via proton symport (in),2-hydroxy S-ibuprofen-glucuronide, periplasmatic
   2-hydroxy S-ibuprofen-glucuronide [periplasm] + H+ [periplasm] → 2-hydroxy S-ibuprofen-glucuronide [cytosol] + H+ [cytosol]

29. beta-glucuronidase reaction product export,2-hydroxy-S-ibuprofen, periplasmatic
   2-hydroxy-S-ibuprofen [cytosol] → 2-hydroxy-S-ibuprofen [periplasm]

30. 2-hydroxy-S-ibuprofen diffusion extracellular to periplasm
   2-hydroxy-S-ibuprofen [extracellular space] ⇌ 2-hydroxy-S-ibuprofen [periplasm]

31. 2-Hydroxyphenylacetate diffusion extracellular to periplasm
   2-Hydroxyphenylacetate [extracellular space] ⇌ 2-Hydroxyphenylacetate [periplasm]

32. 2-Hydroxyphenylacetate transport in via proton symport reversible, periplasmatic
   2-Hydroxyphenylacetate [periplasm] + H+ [periplasm] ⇌ 2-Hydroxyphenylacetate [cytosol] + H+ [cytosol]

33. 2-Oxobutanoate diffusion extracellular to periplasm
   2-Oxobutanoate [extracellular space] ⇌ 2-Oxobutanoate [periplasm]

34. 2-Oxobutanoate transport via proton symport, reversible, periplasmatic
   2-Oxobutanoate [periplasm] + H+ [periplasm] ⇌ 2-Oxobutanoate [cytosol] + H+ [cytosol]

35. 2-Hydroxy Carbamazepine Glucuronide diffusion extracellular to periplasm
   2-Hydroxy Carbamazepine Glucuronide [extracellular space] ⇌ 2-Hydroxy Carbamazepine Glucuronide [periplasm]

36. Glucuronate transport in via proton symport 2-Hydroxy Carbamazepine Glucuronide, periplasmatic
   2-Hydroxy Carbamazepine Glucuronide [periplasm] + H+ [periplasm] → 2-Hydroxy Carbamazepine Glucuronide [cytosol] + H+ [cytosol]

37. beta-glucuronidase reaction product export 2-Hydroxycarbamazepine, periplasmatic
   2-Hydroxycarbamazepine [cytosol] → 2-Hydroxycarbamazepine [periplasm]

38. 2-Hydroxycarbamazepine diffusion extracellular to periplasm
   2-Hydroxycarbamazepine [extracellular space] ⇌ 2-Hydroxycarbamazepine [periplasm]

39. 2-Hydroxymetronidazole Glucuronide diffusion extracellular to periplasm
   2-Hydroxymetronidazole Glucuronide [extracellular space] ⇌ 2-Hydroxymetronidazole Glucuronide [periplasm]

40. Glucuronate transport in via proton symport 2-Hydroxymetronidazole Glucuronide, periplasmatic
   2-Hydroxymetronidazole Glucuronide [periplasm] + H+ [periplasm] → 2-Hydroxymetronidazole Glucuronide [cytosol] + H+ [cytosol]

41. beta-glucuronidase reaction product export 2-Hydroxymetronidazole, periplasmatic
   2-Hydroxymetronidazole [cytosol] → 2-Hydroxymetronidazole [periplasm]

42. 2-Hydroxymetronidazole diffusion extracellular to periplasm
   2-Hydroxymetronidazole [extracellular space] ⇌ 2-Hydroxymetronidazole [periplasm]

43. (3,4-dihydroxyphenyl)acetate diffusion extracellular to periplasm
   (3,4-dihydroxyphenyl)acetate [extracellular space] ⇌ (3,4-dihydroxyphenyl)acetate [periplasm]

44. (3,4-dihydroxyphenyl)acetate transport in via proton symport reversible, periplasmatic
   (3,4-dihydroxyphenyl)acetate [periplasm] + H+ [periplasm] ⇌ (3,4-dihydroxyphenyl)acetate [cytosol] + H+ [cytosol]

45. L-dopa diffusion extracellular to periplasm
   L-dopa [extracellular space] ⇌ L-dopa [periplasm]

46. L-Dopa/Dopamine antiport, periplasmatic
   L-dopa [periplasm] + Dopamine [cytosol] ⇌ L-dopa [cytosol] + Dopamine [periplasm]

47. Dopamine diffusion extracellular to periplasm
   Dopamine [extracellular space] ⇌ Dopamine [periplasm]

48. 3-hydroxy S-ibuprofen-glucuronide diffusion extracellular to periplasm
   3-hydroxy S-ibuprofen-glucuronide [extracellular space] ⇌ 3-hydroxy S-ibuprofen-glucuronide [periplasm]

49. Glucuronate transport in via proton symport (in),3-hydroxy S-ibuprofen-glucuronide, periplasmatic
   3-hydroxy S-ibuprofen-glucuronide [periplasm] + H+ [periplasm] → 3-hydroxy S-ibuprofen-glucuronide [cytosol] + H+ [cytosol]

50. beta-glucuronidase reaction product export,3-hydroxy S-ibuprofen, periplasmatic
   3-hydroxy S-ibuprofen [cytosol] → 3-hydroxy S-ibuprofen [periplasm]

51. 3-hydroxy S-ibuprofen diffusion extracellular to periplasm
   3-hydroxy S-ibuprofen [extracellular space] ⇌ 3-hydroxy S-ibuprofen [periplasm]

52. 3-Hydroxyphenylacetate diffusion extracellular to periplasm
   3-Hydroxyphenylacetate [extracellular space] ⇌ 3-Hydroxyphenylacetate [periplasm]

53. 3-Hydroxyphenylacetate transport in via proton symport reversible, periplasmatic
   3-Hydroxyphenylacetate [periplasm] + H+ [periplasm] ⇌ 3-Hydroxyphenylacetate [cytosol] + H+ [cytosol]

54. beta-glucuronidase reaction product export 3-methoxy-acetaminophen, periplasmatic
   3-methoxy-acetaminophen [cytosol] → 3-methoxy-acetaminophen [periplasm]

55. 3-methoxy-acetaminophen diffusion extracellular to periplasm
   3-methoxy-acetaminophen [extracellular space] ⇌ 3-methoxy-acetaminophen [periplasm]

56. 3-Hydroxy Carbamazepine Glucuronide diffusion extracellular to periplasm
   3-Hydroxy Carbamazepine Glucuronide [extracellular space] ⇌ 3-Hydroxy Carbamazepine Glucuronide [periplasm]

57. Glucuronate transport in via proton symport 3-Hydroxy Carbamazepine Glucuronide, periplasmatic
   3-Hydroxy Carbamazepine Glucuronide [periplasm] + H+ [periplasm] → 3-Hydroxy Carbamazepine Glucuronide [cytosol] + H+ [cytosol]

58. beta-glucuronidase reaction product export 3-Hydroxycarbamazepine, periplasmatic
   3-Hydroxycarbamazepine [cytosol] → 3-Hydroxycarbamazepine [periplasm]

59. 3-Hydroxycarbamazepine diffusion extracellular to periplasm
   3-Hydroxycarbamazepine [extracellular space] ⇌ 3-Hydroxycarbamazepine [periplasm]

60. 3-Hydroxydesloratadine Glucuronide diffusion extracellular to periplasm
   3-Hydroxydesloratadine Glucuronide [extracellular space] ⇌ 3-Hydroxydesloratadine Glucuronide [periplasm]

61. Glucuronate transport in via proton symport 3-Hydroxydesloratadine Glucuronide, periplasmatic
   3-Hydroxydesloratadine Glucuronide [periplasm] + H+ [periplasm] → 3-Hydroxydesloratadine Glucuronide [cytosol] + H+ [cytosol]

62. beta-glucuronidase reaction product export 3-Hydroxydesloratadine, periplasmatic
   3-Hydroxydesloratadine [cytosol] → 3-Hydroxydesloratadine [periplasm]

63. 3-Hydroxydesloratadine diffusion extracellular to periplasm
   3-Hydroxydesloratadine [extracellular space] ⇌ 3-Hydroxydesloratadine [periplasm]

64. 3-Hydroxy N-Desethylamiodarone Glucuronide (3-Hydroxy_MDEA_Glc) (M15) diffusion extracellular to periplasm
   3-Hydroxy N-Desethylamiodarone Glucuronide (3-Hydroxy_MDEA_Glc) (M15) [extracellular space] ⇌ 3-Hydroxy N-Desethylamiodarone Glucuronide (3-Hydroxy_MDEA_Glc) (M15) [periplasm]

65. Glucuronate transport in via proton symport 3-Hydroxy N-Desethylamiodarone Glucuronide (3-Hydroxy_MDEA_Glc) (M15), periplasmatic
   3-Hydroxy N-Desethylamiodarone Glucuronide (3-Hydroxy_MDEA_Glc) (M15) [periplasm] + H+ [periplasm] → 3-Hydroxy N-Desethylamiodarone Glucuronide (3-Hydroxy_MDEA_Glc) (M15) [cytosol] + H+ [cytosol]

66. beta-glucuronidase reaction product export 3-Hydroxy N-Desethylamiodarone (3-Hydroxy_MDEA) (M8), periplasmatic
   3-Hydroxy N-Desethylamiodarone (3-Hydroxy_MDEA) (M8) [cytosol] → 3-Hydroxy N-Desethylamiodarone (3-Hydroxy_MDEA) (M8) [periplasm]

67. 3-Hydroxy N-Desethylamiodarone (3-Hydroxy_MDEA) (M8) diffusion extracellular to periplasm
   3-Hydroxy N-Desethylamiodarone (3-Hydroxy_MDEA) (M8) [extracellular space] ⇌ 3-Hydroxy N-Desethylamiodarone (3-Hydroxy_MDEA) (M8) [periplasm]

68. 3-Hydroxymorphinan O-Glucuronide diffusion extracellular to periplasm
   3-Hydroxymorphinan O-Glucuronide [extracellular space] ⇌ 3-Hydroxymorphinan O-Glucuronide [periplasm]

69. Glucuronate transport in via proton symport 3-Hydroxymorphinan O-Glucuronide, periplasmatic
   3-Hydroxymorphinan O-Glucuronide [periplasm] + H+ [periplasm] → 3-Hydroxymorphinan O-Glucuronide [cytosol] + H+ [cytosol]

70. beta-glucuronidase reaction product export 3-Hydroxymorphinan, periplasmatic
   3-Hydroxymorphinan [cytosol] → 3-Hydroxymorphinan [periplasm]

71. 3-Hydroxymorphinan diffusion extracellular to periplasm
   3-Hydroxymorphinan [extracellular space] ⇌ 3-Hydroxymorphinan [periplasm]

72. 4-Aminobutanoate diffusion extracellular to periplasm
   4-Aminobutanoate [extracellular space] ⇌ 4-Aminobutanoate [periplasm]

73. 4-aminobutyrate reversible transport in via proton symport, irreversible, periplasmatic
   4-Aminobutanoate [periplasm] + H+ [periplasm] → 4-Aminobutanoate [cytosol] + H+ [cytosol]

74. 4-aminobutyrate/glutamate antiport, periplasmatic
   4-Aminobutanoate [cytosol] + L-glutamate [periplasm] ⇌ 4-Aminobutanoate [periplasm] + L-glutamate [cytosol]

75. 4-Aminobenzoate diffusion extracellular to periplasm
   4-Aminobenzoate [extracellular space] ⇌ 4-Aminobenzoate [periplasm]

76. 4-aminobenzoic acid transport via proton symport, periplasmatic
   4-Aminobenzoate [periplasm] + H+ [periplasm] → 4-Aminobenzoate [cytosol] + H+ [cytosol]

77. 4-Dehydroxytempol 1-O-Glucuronide diffusion extracellular to periplasm
   4-Dehydroxytempol 1-O-Glucuronide [extracellular space] ⇌ 4-Dehydroxytempol 1-O-Glucuronide [periplasm]

78. Glucuronate transport in via proton symport 4-Dehydroxytempol 1-O-Glucuronide, periplasmatic
   4-Dehydroxytempol 1-O-Glucuronide [periplasm] + H+ [periplasm] → 4-Dehydroxytempol 1-O-Glucuronide [cytosol] + H+ [cytosol]

79. beta-glucuronidase reaction product export 4-Dehydroxytempol, periplasmatic
   4-Dehydroxytempol [cytosol] → 4-Dehydroxytempol [periplasm]

80. 4-Dehydroxytempol diffusion extracellular to periplasm
   4-Dehydroxytempol [extracellular space] ⇌ 4-Dehydroxytempol [periplasm]

81. 4-OH-midazolam-glucuronide diffusion extracellular to periplasm
   4-OH-midazolam-glucuronide [extracellular space] ⇌ 4-OH-midazolam-glucuronide [periplasm]

82. Glucuronate transport in via proton symport 4-OH-midazolam-glucuronide, periplasmatic
   4-OH-midazolam-glucuronide [periplasm] + H+ [periplasm] → 4-OH-midazolam-glucuronide [cytosol] + H+ [cytosol]

83. beta-glucuronidase reaction product export 4-OH-midazolam, periplasmatic
   4-OH-midazolam [cytosol] → 4-OH-midazolam [periplasm]

84. 4-OH-midazolam diffusion extracellular to periplasm
   4-OH-midazolam [extracellular space] ⇌ 4-OH-midazolam [periplasm]

85. 4-Hydroxydiclofenac Glucuronide diffusion extracellular to periplasm
   4-Hydroxydiclofenac Glucuronide [extracellular space] ⇌ 4-Hydroxydiclofenac Glucuronide [periplasm]

86. Glucuronate transport in via proton symport 4-Hydroxydiclofenac Glucuronide, periplasmatic
   4-Hydroxydiclofenac Glucuronide [periplasm] + H+ [periplasm] → 4-Hydroxydiclofenac Glucuronide [cytosol] + H+ [cytosol]

87. beta-glucuronidase reaction product export 4-Hydroxydiclofenac, periplasmatic
   4-Hydroxydiclofenac [cytosol] → 4-Hydroxydiclofenac [periplasm]

88. 4-Hydroxydiclofenac diffusion extracellular to periplasm
   4-Hydroxydiclofenac [extracellular space] ⇌ 4-Hydroxydiclofenac [periplasm]

89. 4-Hydroxybenzyl Ketoprofen Glucuronide diffusion extracellular to periplasm
   4-Hydroxybenzyl Ketoprofen Glucuronide [extracellular space] ⇌ 4-Hydroxybenzyl Ketoprofen Glucuronide [periplasm]

90. Glucuronate transport in via proton symport 4-Hydroxybenzyl Ketoprofen Glucuronide, periplasmatic
   4-Hydroxybenzyl Ketoprofen Glucuronide [periplasm] + H+ [periplasm] → 4-Hydroxybenzyl Ketoprofen Glucuronide [cytosol] + H+ [cytosol]

91. beta-glucuronidase reaction product export 4-Hydroxybenzyl Ketoprofen, periplasmatic
   4-Hydroxybenzyl Ketoprofen [cytosol] → 4-Hydroxybenzyl Ketoprofen [periplasm]

92. 4-Hydroxybenzyl Ketoprofen diffusion extracellular to periplasm
   4-Hydroxybenzyl Ketoprofen [extracellular space] ⇌ 4-Hydroxybenzyl Ketoprofen [periplasm]

93. 4-Hydroxy Levamisole Glucuronide diffusion extracellular to periplasm
   4-Hydroxy Levamisole Glucuronide [extracellular space] ⇌ 4-Hydroxy Levamisole Glucuronide [periplasm]

94. Glucuronate transport in via proton symport 4-Hydroxy Levamisole Glucuronide, periplasmatic
   4-Hydroxy Levamisole Glucuronide [periplasm] + H+ [periplasm] → 4-Hydroxy Levamisole Glucuronide [cytosol] + H+ [cytosol]

95. beta-glucuronidase reaction product export 4-Hydroxy Levamisole (M1), periplasmatic
   4-Hydroxy Levamisole (M1) [cytosol] → 4-Hydroxy Levamisole (M1) [periplasm]

96. 4-Hydroxy Levamisole (M1) diffusion extracellular to periplasm
   4-Hydroxy Levamisole (M1) [extracellular space] ⇌ 4-Hydroxy Levamisole (M1) [periplasm]

97. 4-Hydroxymethamphetamine Glucuronide diffusion extracellular to periplasm
   4-Hydroxymethamphetamine Glucuronide [extracellular space] ⇌ 4-Hydroxymethamphetamine Glucuronide [periplasm]

98. Glucuronate transport in via proton symport 4-Hydroxymethamphetamine Glucuronide, periplasmatic
   4-Hydroxymethamphetamine Glucuronide [periplasm] + H+ [periplasm] → 4-Hydroxymethamphetamine Glucuronide [cytosol] + H+ [cytosol]

99. beta-glucuronidase reaction product export 4-Hydroxymethamphetamine, periplasmatic
   4-Hydroxymethamphetamine [cytosol] → 4-Hydroxymethamphetamine [periplasm]

100. 4-Hydroxymethamphetamine diffusion extracellular to periplasm
   4-Hydroxymethamphetamine [extracellular space] ⇌ 4-Hydroxymethamphetamine [periplasm]

101. 4-Hydroxypropranolol Glucuronide diffusion extracellular to periplasm
   4-Hydroxypropranolol Glucuronide [extracellular space] ⇌ 4-Hydroxypropranolol Glucuronide [periplasm]

102. Glucuronate transport in via proton symport 4-Hydroxypropranolol Glucuronide, periplasmatic
   4-Hydroxypropranolol Glucuronide [periplasm] + H+ [periplasm] → 4-Hydroxypropranolol Glucuronide [cytosol] + H+ [cytosol]

103. beta-glucuronidase reaction product export 4-Hydroxypropanolol, periplasmatic
   4-Hydroxypropanolol [cytosol] → 4-Hydroxypropanolol [periplasm]

104. 4-Hydroxypropanolol diffusion extracellular to periplasm
   4-Hydroxypropanolol [extracellular space] ⇌ 4-Hydroxypropanolol [periplasm]

105. 4-Hydroxy Triazolam Glucuronide diffusion extracellular to periplasm
   4-Hydroxy Triazolam Glucuronide [extracellular space] ⇌ 4-Hydroxy Triazolam Glucuronide [periplasm]

106. Glucuronate transport in via proton symport 4-Hydroxy Triazolam Glucuronide, periplasmatic
   4-Hydroxy Triazolam Glucuronide [periplasm] + H+ [periplasm] → 4-Hydroxy Triazolam Glucuronide [cytosol] + H+ [cytosol]

107. beta-glucuronidase reaction product export 4-Hydroxytriazolam, periplasmatic
   4-Hydroxytriazolam [cytosol] → 4-Hydroxytriazolam [periplasm]

108. 4-Hydroxytriazolam diffusion extracellular to periplasm
   4-Hydroxytriazolam [extracellular space] ⇌ 4-Hydroxytriazolam [periplasm]

109. 4-Hydroxyvoriconazole Glucuronide diffusion extracellular to periplasm
   4-Hydroxyvoriconazole Glucuronide [extracellular space] ⇌ 4-Hydroxyvoriconazole Glucuronide [periplasm]

110. Glucuronate transport in via proton symport 4-Hydroxyvoriconazole Glucuronide, periplasmatic
   4-Hydroxyvoriconazole Glucuronide [periplasm] + H+ [periplasm] → 4-Hydroxyvoriconazole Glucuronide [cytosol] + H+ [cytosol]

111. beta-glucuronidase reaction product export 4-Hydroxyvoriconazole, periplasmatic
   4-Hydroxyvoriconazole [cytosol] → 4-Hydroxyvoriconazole [periplasm]

112. 4-Hydroxyvoriconazole diffusion extracellular to periplasm
   4-Hydroxyvoriconazole [extracellular space] ⇌ 4-Hydroxyvoriconazole [periplasm]

113. 5-aminosalicylic acid (Mesalamine) diffusion extracellular to periplasm
   5-Aminosalicylic Acid (Mesalamine) [extracellular space] ⇌ 5-Aminosalicylic Acid (Mesalamine) [periplasm]

114. 5-aminosalicylic acid permease, periplasmatic
   5-Aminosalicylic Acid (Mesalamine) [periplasm] ⇌ 5-Aminosalicylic Acid (Mesalamine) [cytosol]

115. 5-Fluorouracil diffusion extracellular to periplasm
   5-Fluorouracil [extracellular space] ⇌ 5-Fluorouracil [periplasm]

116. 5-Fluorouracil transport via Faciliated Diffusion, periplasmatic
   5-Fluorouracil [periplasm] ⇌ 5-Fluorouracil [cytosol]

117. 5-Methyltetrahydrofolate diffusion extracellular to periplasm
   5-Methyltetrahydrofolate [extracellular space] ⇌ 5-Methyltetrahydrofolate [periplasm]

118. 5-hydroxy-fluvastatin-glucuronide diffusion extracellular to periplasm
   5-hydroxy-fluvastatin-glucuronide [extracellular space] ⇌ 5-hydroxy-fluvastatin-glucuronide [periplasm]

119. Glucuronate transport in via proton symport 5-hydroxy-fluvastatin-glucuronide, periplasmatic
   5-hydroxy-fluvastatin-glucuronide [periplasm] + H+ [periplasm] → 5-hydroxy-fluvastatin-glucuronide [cytosol] + H+ [cytosol]

120. beta-glucuronidase reaction product export 5-hydroxy-fluvastatin, periplasmatic
   5-hydroxy-fluvastatin [cytosol] → 5-hydroxy-fluvastatin [periplasm]

121. 5-hydroxy-fluvastatin diffusion extracellular to periplasm
   5-hydroxy-fluvastatin [extracellular space] ⇌ 5-hydroxy-fluvastatin [periplasm]

122. 5-Hydroxy-Sulfapyridine-O-Glucuronide diffusion extracellular to periplasm
   5-Hydroxy-Sulfapyridine-O-Glucuronide [extracellular space] ⇌ 5-Hydroxy-Sulfapyridine-O-Glucuronide [periplasm]

123. Glucuronate transport in via proton symport 5-Hydroxy-Sulfapyridine-O-Glucuronide, periplasmatic
   5-Hydroxy-Sulfapyridine-O-Glucuronide [periplasm] + H+ [periplasm] → 5-Hydroxy-Sulfapyridine-O-Glucuronide [cytosol] + H+ [cytosol]

124. beta-glucuronidase reaction product export 5-Hydroxy-Sulfapyridine, periplasmatic
   5-Hydroxy-Sulfapyridine [cytosol] → 5-Hydroxy-Sulfapyridine [periplasm]

125. 5-Hydroxy-Sulfapyridine diffusion extracellular to periplasm
   5-Hydroxy-Sulfapyridine [extracellular space] ⇌ 5-Hydroxy-Sulfapyridine [periplasm]

126. 6-beta-OH-gliclazide-glucuronide diffusion extracellular to periplasm
   6-beta-OH-gliclazide-glucuronide [extracellular space] ⇌ 6-beta-OH-gliclazide-glucuronide [periplasm]

127. Glucuronate transport in via proton symport 6-beta-OH-gliclazide-glucuronide, periplasmatic
   6-beta-OH-gliclazide-glucuronide [periplasm] + H+ [periplasm] → 6-beta-OH-gliclazide-glucuronide [cytosol] + H+ [cytosol]

128. beta-glucuronidase reaction product export 6-beta-OH-gliclazide, periplasmatic
   6-beta-OH-gliclazide [cytosol] → 6-beta-OH-gliclazide [periplasm]

129. 6-beta-OH-gliclazide diffusion extracellular to periplasm
   6-beta-OH-gliclazide [extracellular space] ⇌ 6-beta-OH-gliclazide [periplasm]

130. 6-hydroxy-fluvastatin-glucuronide diffusion extracellular to periplasm
   6-hydroxy-fluvastatin-glucuronide [extracellular space] ⇌ 6-hydroxy-fluvastatin-glucuronide [periplasm]

131. Glucuronate transport in via proton symport 6-hydroxy-fluvastatin-glucuronide, periplasmatic
   6-hydroxy-fluvastatin-glucuronide [periplasm] + H+ [periplasm] → 6-hydroxy-fluvastatin-glucuronide [cytosol] + H+ [cytosol]

132. beta-glucuronidase reaction product export 6-hydroxy-fluvastatin, periplasmatic
   6-hydroxy-fluvastatin [cytosol] → 6-hydroxy-fluvastatin [periplasm]

133. 6-hydroxy-fluvastatin diffusion extracellular to periplasm
   6-hydroxy-fluvastatin [extracellular space] ⇌ 6-hydroxy-fluvastatin [periplasm]

134. 7-Aminoclonazepam diffusion extracellular to periplasm
   7-Aminoclonazepam [extracellular space] ⇌ 7-Aminoclonazepam [periplasm]

135. 7-beta-OH-gliclazide-glucuronide diffusion extracellular to periplasm
   7-beta-OH-gliclazide-glucuronide [extracellular space] ⇌ 7-beta-OH-gliclazide-glucuronide [periplasm]

136. Glucuronate transport in via proton symport (in),7-beta-OH-gliclazide-glucuronide, periplasmatic
   7-beta-OH-gliclazide-glucuronide [periplasm] + H+ [periplasm] → 7-beta-OH-gliclazide-glucuronide [cytosol] + H+ [cytosol]

137. beta-glucuronidase reaction product export,7-beta-OH-gliclazide, periplasmatic
   7-beta-OH-gliclazide [cytosol] → 7-beta-OH-gliclazide [periplasm]

138. 7-beta-OH-gliclazide diffusion extracellular to periplasm
   7-beta-OH-gliclazide [extracellular space] ⇌ 7-beta-OH-gliclazide [periplasm]

139. 7-Dehydrochenodeoxycholate diffusion extracellular to periplasm
   7-Dehydrochenodeoxycholate [extracellular space] ⇌ 7-Dehydrochenodeoxycholate [periplasm]

140. 3alpha,12alpha-Dihydroxy-7-oxo-5beta-cholanate diffusion extracellular to periplasm
   3alpha,12alpha-Dihydroxy-7-oxo-5beta-cholanate [extracellular space] ⇌ 3alpha,12alpha-Dihydroxy-7-oxo-5beta-cholanate [periplasm]

141. Bile acid transport, 7-Dehydrocholate, periplasmatic
   3alpha,12alpha-Dihydroxy-7-oxo-5beta-cholanate [periplasm] + H+ [periplasm] ⇌ 3alpha,12alpha-Dihydroxy-7-oxo-5beta-cholanate [cytosol] + H+ [cytosol]

142. 7-hydroxy-Efavirenz Glucuronide diffusion extracellular to periplasm
   7-hydroxy-Efavirenz Glucuronide [extracellular space] ⇌ 7-hydroxy-Efavirenz Glucuronide [periplasm]

143. Glucuronate transport in via proton symport 7-hydroxy-Efavirenz Glucuronide, periplasmatic
   7-hydroxy-Efavirenz Glucuronide [periplasm] + H+ [periplasm] → 7-hydroxy-Efavirenz Glucuronide [cytosol] + H+ [cytosol]

144. beta-glucuronidase reaction product export 7-hydroxy-Efavirenz, periplasmatic
   7-hydroxy-Efavirenz [cytosol] → 7-hydroxy-Efavirenz [periplasm]

145. 7-hydroxy-Efavirenz diffusion extracellular to periplasm
   7-hydroxy-Efavirenz [extracellular space] ⇌ 7-hydroxy-Efavirenz [periplasm]

146. 8,14-Dihydroxyefavirenz Glucuronide diffusion extracellular to periplasm
   8,14-Dihydroxyefavirenz Glucuronide [extracellular space] ⇌ 8,14-Dihydroxyefavirenz Glucuronide [periplasm]

147. Glucuronate transport in via proton symport 8 14-Dihydroxyefavirenz Glucuronide, periplasmatic
   8,14-Dihydroxyefavirenz Glucuronide [periplasm] + H+ [periplasm] → 8,14-Dihydroxyefavirenz Glucuronide [cytosol] + H+ [cytosol]

148. beta-glucuronidase reaction product export 8 14-Dihydroxyefavirenz, periplasmatic
   8,14-Dihydroxyefavirenz [cytosol] → 8,14-Dihydroxyefavirenz [periplasm]

149. 8,14-Dihydroxyefavirenz diffusion extracellular to periplasm
   8,14-Dihydroxyefavirenz [extracellular space] ⇌ 8,14-Dihydroxyefavirenz [periplasm]

150. 8-hydroxy-Efavirenz Glucuronide diffusion extracellular to periplasm
   8-hydroxy-Efavirenz Glucuronide [extracellular space] ⇌ 8-hydroxy-Efavirenz Glucuronide [periplasm]

151. Glucuronate transport in via proton symport 8-hydroxy-Efavirenz Glucuronide, periplasmatic
   8-hydroxy-Efavirenz Glucuronide [periplasm] + H+ [periplasm] → 8-hydroxy-Efavirenz Glucuronide [cytosol] + H+ [cytosol]

152. beta-glucuronidase reaction product export 8-hydroxy-Efavirenz, periplasmatic
   8-hydroxy-Efavirenz [cytosol] → 8-hydroxy-Efavirenz [periplasm]

153. 8-hydroxy-Efavirenz diffusion extracellular to periplasm
   8-hydroxy-Efavirenz [extracellular space] ⇌ 8-hydroxy-Efavirenz [periplasm]

154. N-Acetyl-5-Aminosalicylic Acid permease, periplasmatic
   N-Acetyl-5-Aminosalicylic Acid [cytosol] ⇌ N-Acetyl-5-Aminosalicylic Acid [periplasm]

155. N-Acetyl-5-Aminosalicylic Acid diffusion extracellular to periplasm
   N-Acetyl-5-Aminosalicylic Acid [extracellular space] ⇌ N-Acetyl-5-Aminosalicylic Acid [periplasm]

156. acetaldehyde diffusion extracellular to periplasm
   Acetaldehyde [extracellular space] ⇌ Acetaldehyde [periplasm]

157. Acetaldehyde Reversible Transport, periplasmatic
   Acetaldehyde [periplasm] ⇌ Acetaldehyde [cytosol]

158. N-acetyl-D-glucosamine diffusion extracellular to periplasm
   N-acetyl-D-glucosamine [extracellular space] ⇌ N-acetyl-D-glucosamine [periplasm]

159. N-Acetyl-D-glucosamine transport via PEP:Pyr PTS, periplasmatic
   N-acetyl-D-glucosamine [periplasm] + Phosphoenolpyruvate [cytosol] → N-acetyl-D-glucosamine 6-phosphate(2-) [cytosol] + Pyruvate [cytosol]

160. N-Acetylisoniazid permease, periplasmatic
   N-Acetylisoniazid [cytosol] ⇌ N-Acetylisoniazid [periplasm]

161. N-Acetylisoniazid diffusion extracellular to periplasm
   N-Acetylisoniazid [extracellular space] ⇌ N-Acetylisoniazid [periplasm]

162. Acetaminophen glucuronide diffusion extracellular to periplasm
   Acetaminophen glucuronide [extracellular space] ⇌ Acetaminophen glucuronide [periplasm]

163. Glucuronate transport in via proton symport Acetaminophen glucuronide, periplasmatic
   Acetaminophen glucuronide [periplasm] + H+ [periplasm] → Acetaminophen glucuronide [cytosol] + H+ [cytosol]

164. Acetaminophen Glucuronide diffusion extracellular to periplasm
   Acetaminophen Glucuronide [extracellular space] ⇌ Acetaminophen Glucuronide [periplasm]

165. Glucuronate transport in via proton symport Acetaminophen Glucuronide, periplasmatic
   Acetaminophen Glucuronide [periplasm] + H+ [periplasm] → Acetaminophen Glucuronide [cytosol] + H+ [cytosol]

166. beta-glucuronidase reaction product export Acetaminophen, periplasmatic
   acetaminophen/ paracetamol [cytosol] → acetaminophen/ paracetamol [periplasm]

167. acetaminophen/ paracetamol diffusion extracellular to periplasm
   acetaminophen/ paracetamol [extracellular space] ⇌ acetaminophen/ paracetamol [periplasm]

168. Acetyl 4-Aminobenzoylglycine Glucuronide diffusion extracellular to periplasm
   Acetyl 4-Aminobenzoylglycine Glucuronide [extracellular space] ⇌ Acetyl 4-Aminobenzoylglycine Glucuronide [periplasm]

169. Glucuronate transport in via proton symport Acetyl 4-Aminobenzoylglycine Glucuronide, periplasmatic
   Acetyl 4-Aminobenzoylglycine Glucuronide [periplasm] + H+ [periplasm] → Acetyl 4-Aminobenzoylglycine Glucuronide [cytosol] + H+ [cytosol]

170. beta-glucuronidase reaction product export Acetyl 4-Aminobenzoylglycine, periplasmatic
   Acetyl 4-Aminobenzoylglycine [cytosol] → Acetyl 4-Aminobenzoylglycine [periplasm]

171. Acetyl 4-Aminobenzoylglycine diffusion extracellular to periplasm
   Acetyl 4-Aminobenzoylglycine [extracellular space] ⇌ Acetyl 4-Aminobenzoylglycine [periplasm]

172. acetate diffusion extracellular to periplasm
   Acetate [extracellular space] ⇌ Acetate [periplasm]

173. acetate transporter, periplasmatic
   Acetate [periplasm] ⇌ Acetate [cytosol]

174. Adenosine diffusion extracellular to periplasm
   Adenosine [extracellular space] ⇌ Adenosine [periplasm]

175. Adenosine Transport Cnt3, periplasmatic
   Adenosine [periplasm] + H+ [periplasm] ⇌ Adenosine [cytosol] + H+ [cytosol]

176. Adenosylcobalamin diffusion extracellular to periplasm
   Adenosylcobalamin [extracellular space] ⇌ Adenosylcobalamin [periplasm]

177. Adenosylcobalamin transport via ABC system, periplasmatic
   Adenosylcobalamin [periplasm] + ATP [cytosol] + H2O [cytosol] → Adenosylcobalamin [cytosol] + ADP [cytosol] + H+ [cytosol] + phosphate [cytosol]

178. Release of B12 by SIMPle Diffusion, periplasmatic
   Adenosylcobalamin [cytosol] → Adenosylcobalamin [periplasm]

179. 2-Oxoglutarate diffusion extracellular to periplasm
   2-Oxoglutarate [extracellular space] ⇌ 2-Oxoglutarate [periplasm]

180. 2-oxoglutarate reversible transport via symport, periplasmatic
   2-Oxoglutarate [periplasm] + H+ [periplasm] ⇌ 2-Oxoglutarate [cytosol] + H+ [cytosol]

181. L-alanyl-L-aspartate diffusion extracellular to periplasm
   L-alanyl-L-aspartate [extracellular space] ⇌ L-alanyl-L-aspartate [periplasm]

182. L-alanyl-L-aspartate transport via ABC system, periplasmatic
   L-alanyl-L-aspartate [periplasm] + ATP [cytosol] + H2O [cytosol] → ADP [cytosol] + L-alanyl-L-aspartate [cytosol] + H+ [cytosol] + phosphate [cytosol]

183. L-alanyl-L-glutamine diffusion extracellular to periplasm
   L-alanyl-L-glutamine [extracellular space] ⇌ L-alanyl-L-glutamine [periplasm]

184. L-alanyl-L-glutamine transport via ABC system, periplasmatic
   L-alanyl-L-glutamine [periplasm] + ATP [cytosol] + H2O [cytosol] → ADP [cytosol] + L-alanyl-L-glutamine [cytosol] + H+ [cytosol] + phosphate [cytosol]

185. L-alanyl-L-glutamate diffusion extracellular to periplasm
   L-alanyl-L-glutamate [extracellular space] ⇌ L-alanyl-L-glutamate [periplasm]

186. L-alanyl-L-glutamate transport via ABC system, periplasmatic
   L-alanyl-L-glutamate [periplasm] + ATP [cytosol] + H2O [cytosol] → ADP [cytosol] + L-alanyl-L-glutamate [cytosol] + H+ [cytosol] + phosphate [cytosol]

187. L-alanylglycine diffusion extracellular to periplasm
   L-alanylglycine [extracellular space] ⇌ L-alanylglycine [periplasm]

188. L-alanylglycine transport via ABC system, periplasmatic
   L-alanylglycine [periplasm] + ATP [cytosol] + H2O [cytosol] → ADP [cytosol] + L-alanylglycine [cytosol] + H+ [cytosol] + phosphate [cytosol]

189. L-alanyl-L-histidine diffusion extracellular to periplasm
   L-alanyl-L-histidine [extracellular space] ⇌ L-alanyl-L-histidine [periplasm]

190. L-alanyl-L-histidine transport via ABC system, periplasmatic
   L-alanyl-L-histidine [periplasm] + ATP [cytosol] + H2O [cytosol] → ADP [cytosol] + L-alanyl-L-histidine [cytosol] + H+ [cytosol] + phosphate [cytosol]

191. L-alanyl-L-leucine diffusion extracellular to periplasm
   L-alanyl-L-leucine [extracellular space] ⇌ L-alanyl-L-leucine [periplasm]

192. L-alanyl-L-leucine transport via ABC system, periplasmatic
   L-alanyl-L-leucine [periplasm] + ATP [cytosol] + H2O [cytosol] → ADP [cytosol] + L-alanyl-L-leucine [cytosol] + H+ [cytosol] + phosphate [cytosol]

193. L-alanyl-L-threonine diffusion extracellular to periplasm
   L-alanyl-L-threonine [extracellular space] ⇌ L-alanyl-L-threonine [periplasm]

194. L-alanyl-L-threonine transport via ABC system, periplasmatic
   L-alanyl-L-threonine [periplasm] + ATP [cytosol] + H2O [cytosol] → ADP [cytosol] + L-alanyl-L-threonine [cytosol] + H+ [cytosol] + phosphate [cytosol]

195. D-alanine diffusion extracellular to periplasm
   D-alanine [extracellular space] ⇌ D-alanine [periplasm]

196. D-Alanine Transport via Proton Symport, periplasmatic
   D-alanine [periplasm] + H+ [periplasm] ⇌ D-alanine [cytosol] + H+ [cytosol]

197. L-alanine diffusion extracellular to periplasm
   L-alanine [extracellular space] ⇌ L-alanine [periplasm]

198. Transport of Alanine via Pat4, periplasmatic
   L-alanine [periplasm] ⇌ L-alanine [cytosol]

199. L-alanine transport in via proton symport, periplasmatic
   L-alanine [periplasm] + H+ [periplasm] → L-alanine [cytosol] + H+ [cytosol]

200. Allantoin diffusion extracellular to periplasm
   Allantoin [extracellular space] ⇌ Allantoin [periplasm]

201. Allatoin transport in via proton symport, periplasmatic
   Allantoin [periplasm] + H+ [periplasm] ⇌ Allantoin [cytosol] + H+ [cytosol]

202. 4-Hydroxyalprazolam Glucuronide diffusion extracellular to periplasm
   4-Hydroxyalprazolam Glucuronide [extracellular space] ⇌ 4-Hydroxyalprazolam Glucuronide [periplasm]

203. Glucuronate transport in via proton symport 4-Hydroxyalprazolam Glucuronide, periplasmatic
   4-Hydroxyalprazolam Glucuronide [periplasm] + H+ [periplasm] → 4-Hydroxyalprazolam Glucuronide [cytosol] + H+ [cytosol]

204. beta-glucuronidase reaction product export 4-Hydroxyalprazolam, periplasmatic
   4-Hydroxyalprazolam [cytosol] → 4-Hydroxyalprazolam [periplasm]

205. 4-Hydroxyalprazolam diffusion extracellular to periplasm
   4-Hydroxyalprazolam [extracellular space] ⇌ 4-Hydroxyalprazolam [periplasm]

206. Alpha-Hydroxyalprazolam Glucuronide diffusion extracellular to periplasm
   Alpha-Hydroxyalprazolam Glucuronide [extracellular space] ⇌ Alpha-Hydroxyalprazolam Glucuronide [periplasm]

207. Glucuronate transport in via proton symport Alpha-Hydroxyalprazolam Glucuronide, periplasmatic
   Alpha-Hydroxyalprazolam Glucuronide [periplasm] + H+ [periplasm] → Alpha-Hydroxyalprazolam Glucuronide [cytosol] + H+ [cytosol]

208. beta-glucuronidase reaction product export Alpha-Hydroxyalprazolam, periplasmatic
   Alpha-Hydroxyalprazolam [cytosol] → Alpha-Hydroxyalprazolam [periplasm]

209. Alpha-Hydroxyalprazolam diffusion extracellular to periplasm
   Alpha-Hydroxyalprazolam [extracellular space] ⇌ Alpha-Hydroxyalprazolam [periplasm]

210. Desmethylalfentanil Glucuronide (AM14 Glucuronide) diffusion extracellular to periplasm
   Desmethylalfentanil Glucuronide (AM14 Glucuronide) [extracellular space] ⇌ Desmethylalfentanil Glucuronide (AM14 Glucuronide) [periplasm]

211. Glucuronate transport in via proton symport Desmethylalfentanil Glucuronide (AM14 Glucuronide), periplasmatic
   Desmethylalfentanil Glucuronide (AM14 Glucuronide) [periplasm] + H+ [periplasm] → Desmethylalfentanil Glucuronide (AM14 Glucuronide) [cytosol] + H+ [cytosol]

212. beta-glucuronidase reaction product export Desmethylalfentanil (AM14), periplasmatic
   Desmethylalfentanil (AM14) [cytosol] → Desmethylalfentanil (AM14) [periplasm]

213. Desmethylalfentanil (AM14) diffusion extracellular to periplasm
   Desmethylalfentanil (AM14) [extracellular space] ⇌ Desmethylalfentanil (AM14) [periplasm]